Transport [c, erm] in Saccharomyces cerevisiae S288C
Subsystem of Model Exported from COBRA Toolbox (hongzhonglu/yeast_GEM_multi_omics_analysis), a genome-scale metabolic model of Saccharomyces cerevisiae S288C. It holds 72 reactions and 3 genes.

1. laurate transport, cytoplasm-ER membrane (r_3508)
   laurate (s_1065) <=> laurate (s_2832)  (cytoplasm)

2. myristate transport, cytoplasm-ER membrane (r_3509)
   myristate (s_1161) <=> myristate (s_2835)  (cytoplasm)

3. palmitate transport, cytoplasm-ER membrane (r_3510)
   palmitate (s_1286) <=> palmitate (s_2836)  (cytoplasm)

4. palmitoleate transport, cytoplasm-ER membrane (r_3511)
   palmitoleate (s_1293) <=> palmitoleate (s_2837)  (cytoplasm)

5. stearate transport, cytoplasm-ER membrane (r_3512)
   stearate (s_1449) <=> stearate (s_2838)  (cytoplasm)

6. oleate transport, cytoplasm-ER membrane (r_3513)
   oleate (s_1260) <=> oleate (s_2839)  (cytoplasm)

7. malonyl-CoA transport, cytoplasm-ER membrane (r_3514)
   malonyl-CoA (s_1101) <=> malonyl-CoA (s_2782)  (cytoplasm)

8. lauroyl-CoA transport, cytoplasm-ER membrane (r_3515)
   lauroyl-CoA (s_1073) <=> lauroyl-CoA (s_2781)  (cytoplasm)

9. myristoyl-CoA transport, cytoplasm-ER membrane (r_3516)
   myristoyl-CoA (s_1176) <=> myristoyl-CoA (s_2787)  (cytoplasm)

10. palmitoyl-CoA transport, cytoplasm-ER membrane (r_3517)
   palmitoyl-CoA (s_1302) <=> palmitoyl-CoA (s_2789)  (cytoplasm)

11. palmitoleoyl-CoA transport, cytoplasm-ER membrane (r_3518)
   palmitoleoyl-CoA(4-) (s_2877) <=> palmitoleoyl-CoA(4-) (s_2819)  (cytoplasm)

12. stearoyl-CoA transport, cytoplasm-ER membrane (r_3519)
   stearoyl-CoA (s_1454) <=> stearoyl-CoA (s_2791)  (cytoplasm)

13. oleoyl-CoA transport, cytoplasm-ER membrane (r_3520)
   oleoyl-CoA (s_1262) <=> oleoyl-CoA (s_2821)  (cytoplasm)

14. icosanoyl-CoA transport, cytoplasm-ER membrane (r_3521)
   icosanoyl-CoA (s_2878) <=> icosanoyl-CoA (s_2793)  (cytoplasm)

15. docosanoyl-CoA transport, cytoplasm-ER membrane (r_3522)
   docosanoyl-CoA (s_2880) <=> docosanoyl-CoA (s_2795)  (cytoplasm)

16. tetracosanoyl-CoA transport, cytoplasm-ER membrane (r_3523)
   tetracosanoyl-CoA (s_1479) <=> tetracosanoyl-CoA (s_2797)  (cytoplasm)

17. hexacosanoyl-CoA transport, cytoplasm-ER membrane (r_3524)
   hexacosanoyl-CoA (s_0816) <=> hexacosanoyl-CoA (s_2816)  (cytoplasm)

18. H+ transport, cytoplasm-ER membrane (r_3525)
   H+ (s_0794) <=> H+ (s_2783)  (cytoplasm)

19. H2O transport, cytoplasm-ER membrane (r_3526)
   H2O (s_0803) <=> H2O (s_2808)  (cytoplasm)
   Genes: AQY2 or AQY1

20. CO2 transport, cytoplasm-ER membrane (r_3527)
   CO2 (s_0456) <=> CO2 (s_2784)  (cytoplasm)

21. coenzyme A transport, cytoplasm-ER membrane (r_3528)
   CoA (s_0529) <=> CoA (s_2785)  (cytoplasm)

22. NADPH transport, cytoplasm-ER membrane (r_3529)
   NADPH (s_1212) <=> NADPH (s_2799)  (cytoplasm)

23. NADP(+) transport, cytoplasm-ER membrane (r_3530)
   NADP(+) (s_1207) <=> NADP(+) (s_2800)  (cytoplasm)

24. O2 transport, cytoplasm-ER membrane (r_3531)
   oxygen (s_1275) <=> oxygen (s_2817)  (cytoplasm)

25. NADH transport, cytoplasm-ER membrane (r_3532)
   NADH (s_1203) <=> NADH (s_2818)  (cytoplasm)

26. NAD transport, cytoplasm-ER membrane (r_3533)
   NAD (s_1198) <=> NAD (s_2820)  (cytoplasm)

27. glycerol 3-phosphate transport, cytoplasm-ER membrane (r_3534)
   glycerol 3-phosphate (s_0767) <=> glycerol 3-phosphate (s_2934)  (cytoplasm)

28. dihydroxyacetone phosphate transport, cytoplasm-ER membrane (r_3535)
   dihydroxyacetone phosphate (s_0629) <=> dihydroxyacetone phosphate (s_2939)  (cytoplasm)

29. diphosphate transport, cytoplasm-ER membrane (r_3536)
   diphosphate (s_0633) <=> diphosphate (s_2834)  (cytoplasm)

30. phosphate transport, cytoplasm-ER membrane (r_3537)
   phosphate (s_1322) <=> phosphate (s_2966)  (cytoplasm)

31. CTP transport, cytoplasm-ER membrane (r_3538)
   CTP (s_0539) <=> CTP (s_3083)  (cytoplasm)

32. CDP transport, cytoplasm-ER membrane (r_3539)
   CDP (s_0467) <=> CDP (s_3215)  (cytoplasm)

33. CMP transport, cytoplasm-ER membrane (r_3540)
   CMP (s_0526) <=> CMP (s_3108)  (cytoplasm)

34. CDP-ethanolamine transport, cytoplasm-ER membrane (r_3541)
   CDP-ethanolamine (s_0474) <=> CDP-ethanolamine (s_3216)  (cytoplasm)

35. CDP-choline transport, cytoplasm-ER membrane (r_3542)
   CDP-choline (s_0469) <=> CDP-choline (s_3217)  (cytoplasm)

36. ATP transport, cytoplasm-ER membrane (r_3543)
   ATP (s_0434) <=> ATP (s_2831)  (cytoplasm)

37. AMP transport, cytoplasm-ER membrane (r_3544)
   AMP (s_0423) <=> AMP (s_2833)  (cytoplasm)

38. L-serine transport, cytoplasm-ER membrane (r_3545)
   L-serine (s_1039) <=> L-serine (s_3107)  (cytoplasm)
   Genes: GAP1

39. myo-inositol transport, cytoplasm-ER membrane (r_3546)
   myo-inositol (s_1153) <=> myo-inositol (s_3117)  (cytoplasm)

40. S-adenosyl-L-methionine transport, cytoplasm-ER membrane (r_3547)
   S-adenosyl-L-methionine (s_1416) <=> S-adenosyl-L-methionine (s_3182)  (cytoplasm)

41. S-adenosyl-L-homocysteine transport, cytoplasm-ER membrane (r_3548)
   S-adenosyl-L-homocysteine (s_1413) <=> S-adenosyl-L-homocysteine (s_3183)  (cytoplasm)

42. episterol transport, cytoplasm-ER membrane (r_3549)
   episterol (s_0657) <=> episterol (s_3432)  (cytoplasm)

43. fecosterol transport, cytoplasm-ER membrane (r_3550)
   fecosterol (s_0700) <=> fecosterol (s_3435)  (cytoplasm)

44. lanosterol transport, cytoplasm-ER membrane (r_3551)
   lanosterol (s_1059) <=> lanosterol (s_3438)  (cytoplasm)

45. ergosterol transport, cytoplasm-ER membrane (r_3552)
   ergosterol (s_0666) <=> ergosterol (s_3441)  (cytoplasm)

46. zymosterol transport, cytoplasm-ER membrane (r_3553)
   zymosterol (s_1569) <=> zymosterol (s_3444)  (cytoplasm)

47. diglyceride (1-16:0, 2-16:1) transport, cytoplasm-ER membrane (r_3554)
   diglyceride (1-16:0, 2-16:1) (s_3497) <=> diglyceride (1-16:0, 2-16:1) (s_2967)  (cytoplasm)

48. diglyceride (1-16:1, 2-16:1) transport, cytoplasm-ER membrane (r_3555)
   diglyceride (1-16:1, 2-16:1) (s_3500) <=> diglyceride (1-16:1, 2-16:1) (s_2969)  (cytoplasm)

49. diglyceride (1-18:0, 2-16:1) transport, cytoplasm-ER membrane (r_3556)
   diglyceride (1-18:0, 2-16:1) (s_3502) <=> diglyceride (1-18:0, 2-16:1) (s_2971)  (cytoplasm)

50. diglyceride (1-18:1, 2-16:1) transport, cytoplasm-ER membrane (r_3557)
   diglyceride (1-18:1, 2-16:1) (s_3504) <=> diglyceride (1-18:1, 2-16:1) (s_2973)  (cytoplasm)

51. diglyceride (1-16:0, 2-18:1) transport, cytoplasm-ER membrane (r_3558)
   diglyceride (1-16:0, 2-18:1) (s_3506) <=> diglyceride (1-16:0, 2-18:1) (s_2968)  (cytoplasm)

52. diglyceride (1-16:1, 2-18:1) transport, cytoplasm-ER membrane (r_3559)
   diglyceride (1-16:1, 2-18:1) (s_3508) <=> diglyceride (1-16:1, 2-18:1) (s_2970)  (cytoplasm)

53. diglyceride (1-18:0, 2-18:1) transport, cytoplasm-ER membrane (r_3560)
   diglyceride (1-18:0, 2-18:1) (s_3510) <=> diglyceride (1-18:0, 2-18:1) (s_2972)  (cytoplasm)

54. diglyceride (1-18:1, 2-18:1) transport, cytoplasm-ER membrane (r_3561)
   diglyceride (1-18:1, 2-18:1) (s_3512) <=> diglyceride (1-18:1, 2-18:1) (s_2974)  (cytoplasm)

55. 1-phosphatidyl-1D-myo-inositol (1-16:0, 2-16:1) transport, cytoplasm-ER membrane (r_3562)
   1-phosphatidyl-1D-myo-inositol (1-16:0, 2-16:1) (s_3545) <=> 1-phosphatidyl-1D-myo-inositol (1-16:0, 2-16:1) (s_3118)  (cytoplasm)

56. 1-phosphatidyl-1D-myo-inositol (1-16:1, 2-16:1) transport, cytoplasm-ER membrane (r_3563)
   1-phosphatidyl-1D-myo-inositol (1-16:1, 2-16:1) (s_3547) <=> 1-phosphatidyl-1D-myo-inositol (1-16:1, 2-16:1) (s_3119)  (cytoplasm)

57. 1-phosphatidyl-1D-myo-inositol (1-18:0, 2-16:1) transport, cytoplasm-ER membrane (r_3564)
   1-phosphatidyl-1D-myo-inositol (1-18:0, 2-16:1) (s_3549) <=> 1-phosphatidyl-1D-myo-inositol (1-18:0, 2-16:1) (s_3120)  (cytoplasm)

58. 1-phosphatidyl-1D-myo-inositol (1-18:1, 2-16:1) transport, cytoplasm-ER membrane (r_3565)
   1-phosphatidyl-1D-myo-inositol (1-18:1, 2-16:1) (s_3551) <=> 1-phosphatidyl-1D-myo-inositol (1-18:1, 2-16:1) (s_3121)  (cytoplasm)

59. 1-phosphatidyl-1D-myo-inositol (1-16:0, 2-18:1) transport, cytoplasm-ER membrane (r_3566)
   1-phosphatidyl-1D-myo-inositol (1-16:0, 2-18:1) (s_3553) <=> 1-phosphatidyl-1D-myo-inositol (1-16:0, 2-18:1) (s_3122)  (cytoplasm)

60. 1-phosphatidyl-1D-myo-inositol (1-16:1, 2-18:1) transport, cytoplasm-ER membrane (r_3567)
   1-phosphatidyl-1D-myo-inositol (1-16:1, 2-18:1) (s_3555) <=> 1-phosphatidyl-1D-myo-inositol (1-16:1, 2-18:1) (s_3123)  (cytoplasm)

61. 1-phosphatidyl-1D-myo-inositol (1-18:0, 2-18:1) transport, cytoplasm-ER membrane (r_3568)
   1-phosphatidyl-1D-myo-inositol (1-18:0, 2-18:1) (s_3557) <=> 1-phosphatidyl-1D-myo-inositol (1-18:0, 2-18:1) (s_3124)  (cytoplasm)

62. 1-phosphatidyl-1D-myo-inositol (1-18:1, 2-18:1) transport, cytoplasm-ER membrane (r_3569)
   1-phosphatidyl-1D-myo-inositol (1-18:1, 2-18:1) (s_3559) <=> 1-phosphatidyl-1D-myo-inositol (1-18:1, 2-18:1) (s_3125)  (cytoplasm)

63. sn-glycero-3-phosphocholine transport, ER membrane-cytoplasm (r_3570)
   sn-glycero-3-phosphocholine (s_3447) <=> sn-glycero-3-phosphocholine (s_1433)  (cytoplasm)

64. ergosterol ester transport, ER membrane-cytoplasm (r_3973)
   ergosterol ester backbone (s_3709) <=> ergosterol ester backbone (s_0672)  (cytoplasm)
   Note: pseudo-reaction part of the SLIMEr formalism (PR #112); units in mg/gDWh

65. phosphatidyl-L-serine transport, ER membrane-cytoplasm (r_3987)
   phosphatidyl-L-serine backbone (s_3710) <=> phosphatidyl-L-serine backbone (s_1337)  (cytoplasm)
   Note: pseudo-reaction part of the SLIMEr formalism (PR #112); units in mg/gDWh

66. phosphatidylcholine transport, ER membrane-cytoplasm (r_3996)
   phosphatidylcholine backbone (s_3711) <=> phosphatidylcholine backbone (s_1346)  (cytoplasm)
   Note: pseudo-reaction part of the SLIMEr formalism (PR #112); units in mg/gDWh

67. phosphatidylethanolamine transport, ER membrane-cytoplasm (r_4005)
   phosphatidylethanolamine backbone (s_3712) <=> phosphatidylethanolamine backbone (s_1351)  (cytoplasm)
   Note: pseudo-reaction part of the SLIMEr formalism (PR #112); units in mg/gDWh

68. triglyceride transport, ER membrane-cytoplasm (r_4038)
   triglyceride backbone (s_3713) <=> triglyceride backbone (s_1524)  (cytoplasm)
   Note: pseudo-reaction part of the SLIMEr formalism (PR #112); units in mg/gDWh

69. phosphatidate transport (r_4057)
   phosphatidate backbone (s_3730) => phosphatidate backbone (s_3731)  (cytoplasm)
   Note: pseudo-reaction part of the SLIMEr formalism (PR #112); units in mg/gDWh

70. diglyceride transport (r_4058)
   diglyceride backbone (s_3732) => diglyceride backbone (s_3733)  (cytoplasm)
   Note: pseudo-reaction part of the SLIMEr formalism (PR #112); units in mg/gDWh

71. sn-2-acyl-1-lysophosphatidylinositol transport (r_4059)
   sn-2-acyl-1-lysophosphatidylinositol backbone (s_3734) => sn-2-acyl-1-lysophosphatidylinositol backbone (s_3735)  (cytoplasm)
   Note: pseudo-reaction part of the SLIMEr formalism (PR #112); units in mg/gDWh

72. ATP transport (r_4624)
   ATP (s_0434) + ADP (s_3987) <=> ADP (s_0394) + ATP (s_2831)  (cytoplasm)